Cardiolipin Biosynthesis CL(16:1(9Z)/18:1(9Z)/18:0/14:0) (SMP0210046)

Organism: Homo sapiens
Category: Metabolite Pathway / Metabolic

Description:
Cardiolipin (CL) is an important component of the inner mitochondrial membrane where it constitutes about 20% of the total lipid composition. It is essential for the optimal function of numerous enzymes that are involved in mitochondrial energy metabolism (Wikipedia). Cardiolipin biosynthesis occurs mainly in the mitochondria, but there also exists an alternative synthesis route for CDP-diacylglycerol that takes place in the endoplasmic reticulum. This second route may supplement this pathway. All membrane-localized enzymes are coloured dark green in the image. First, dihydroxyacetone phosphate (or glycerone phosphate) from glycolysis is used by the cytosolic enzyme glycerol-3-phosphate dehydrogenase [NAD(+)] to synthesize sn-glycerol 3-phosphate. Second, the mitochondrial outer membrane enzyme glycerol-3-phosphate acyltransferase esterifies an acyl-group to the sn-1 position of sn-glycerol 3-phosphate to form 1-acyl-sn-glycerol 3-phosphate (lysophosphatidic acid or LPA). Third, the enzyme 1-acyl-sn-glycerol-3-phosphate acyltransferase converts LPA into phosphatidic acid (PA or 1,2-diacyl-sn-glycerol 3-phosphate) by esterifying an acyl-group to the sn-2 position of the glycerol backbone. PA is then transferred to the inner mitochondrial membrane to continue cardiolipin synthesis. Fourth, magnesium-dependent phosphatidate cytidylyltransferase catalyzes the conversion of PA into CDP-diacylglycerol. Fifth, CDP-diacylglycerol--glycerol-3-phosphate 3-phosphatidyltransferase synthesizes phosphatidylglycerophosphate (PGP). Sixth, phosphatidylglycerophosphatase and protein-tyrosine phosphatase dephosphorylates PGP to form phosphatidylglycerol (PG). Last, cardiolipin synthase catalyzes the synthesis of cardiolipin by transferring a phosphatidyl group from a second CDP-diacylglycerol to PG. It requires a divalent metal cation cofactor.

Proteins:
Glycerol-3-phosphate dehydrogenase [NAD(+)], cytoplasmic (GPD1, P21695); 1-Acyl-sn-glycerol-3-phosphate acyltransferase epsilon (AGPAT5, Q9NUQ2); Phosphatidate cytidylyltransferase 2 (CDS2, O95674); CDP-diacylglycerol--glycerol-3-phosphate 3-phosphatidyltransferase, mitochondrial (PGS1, Q32NB8); Phosphatidylglycerophosphatase and protein-tyrosine phosphatase 1 (PTPMT1, Q8WUK0); Cardiolipin synthase (CRLS1, Q9UJA2)

Metabolites:
CDP-DG(16:1(9Z)/18:1(9Z)); CDP-DG(18:0/14:0); Cytidine monophosphate; Cytidine triphosphate; Dihydroxyacetone phosphate; Glycerol 3-phosphate; LysoPA(16:1(9Z)/0:0); NAD; NADH; Oleoyl-CoA; PA(16:1(9Z)/18:1(9Z)); PG(16:0/16:0); PGP(16:1(9Z)/18:1(9Z))

Reactions among these elements:
1. Dihydroxyacetone phosphate + NADH => Glycerol 3-phosphate + NAD; enzyme: Glycerol-3-phosphate dehydrogenase [NAD(+)], cytoplasmic (GPD1)
2. LysoPA(16:1(9Z)/0:0) + Oleoyl-CoA => PA(16:1(9Z)/18:1(9Z)) + Coenzyme A; enzyme: 1-Acyl-sn-glycerol-3-phosphate acyltransferase epsilon (AGPAT5)
3. Cytidine triphosphate + PA(16:1(9Z)/18:1(9Z)) => Pyrophosphate + CDP-DG(16:1(9Z)/18:1(9Z)); enzyme: Phosphatidate cytidylyltransferase 2 (CDS2)
4. CDP-DG(16:1(9Z)/18:1(9Z)) + Glycerol 3-phosphate => PGP(16:1(9Z)/18:1(9Z)) + Cytidine monophosphate; enzyme: CDP-diacylglycerol--glycerol-3-phosphate 3-phosphatidyltransferase, mitochondrial (PGS1)

References:
PMID 16678169, PMID 21173190, PMID 22409430, PMID 16460752, PMID 24549054, PMID 7772607, PMID 14702039, PMID 17974005